Primary bile acid biosynthesis in Staphylococcus aureus (strain USA300 / TCH1516)
Subsystem of Path2Models BMID000000140472, a genome-scale metabolic model of Staphylococcus aureus (strain USA300 / TCH1516). It holds 2 reactions and 1 gene.
The model assigns no subsystems; reactions are grouped by the KEGG pathway of their KEGG reaction, so a group may be only a fragment of its pathway. Arrows are two-way because the pipeline did not curate directions.

1. Glycocholate amidohydrolase, EC 3.5.1.24
   glycocholate + H2O <=> glycine + cholate  (intracellular)
   Genes: USA300HOU_0288

2. Taurocholate amidohydrolase, EC 3.5.1.24
   H2O + Taurocholate <=> taurine + cholate  (intracellular)
   Genes: USA300HOU_0288